Path2Models BMID000000141321: Galactose metabolism
Organism: Rhodospirillum rubrum (strain ATCC 11170 / NCIB 8255)
12 reactions and 12 genes.
The model assigns no subsystems; reactions are grouped by the KEGG pathway of their KEGG reaction, so a group may be only a fragment of its pathway. Arrows are two-way because the pipeline did not curate directions.

1. alpha-D-Glucose 1-phosphate 1,6-phosphomutase, EC 5.4.2.10, 5.4.2.2, 5.4.2.5, 5.4.2.6, 5.4.2.8
   alpha-D-glucose 6-phosphate(2-) <=> alpha-D-glucose 1-phosphate(2-)  (intracellular)
   Genes: Rru_A2115 or MetaCyc_GCN1_2150_MONOMER
   KEGG R00959

2. UTP:alpha-D-glucose-1-phosphate uridylyltransferase, EC 2.7.7.9
   H(+) + diphosphate(3-) + UDP-D-glucose(2-) <=> H(+) + UTP (3-) + alpha-D-glucose 1-phosphate(2-)  (intracellular)
   Genes: Rru_A2117 or MetaCyc_GCN1_2152_MONOMER
   KEGG R00289

3. UDP-glucose:alpha-D-galactose-1-phosphate uridylyltransferase, EC 2.7.7.12
   alpha-D-galactose 1-phosphate(2-) + UDP-D-glucose(2-) <=> alpha-D-glucose 1-phosphate(2-) + UDP-alpha-D-galactose  (intracellular)
   KEGG R00955

4. UDP-glucose 4-epimerase, EC 5.1.3.2
   UDP-D-glucose(2-) <=> UDP-alpha-D-galactose  (intracellular)
   Genes: Rru_A1486 or Rru_A3108 or Rru_B0006 or MetaCyc_GCN1_1509_MONOMER
   KEGG R00291

5. UDP-D-galactopyranose furanomutase, EC 5.4.99.9
   UDP-alpha-D-galactose <=> UDP-alpha-D-galactofuranose  (intracellular)
   KEGG R00505

6. UTP:D-Tagatose 6-phosphate 1-phosphotransferase, EC 2.7.1.11
   2 H(+) + D-tagatose 1,6-bisphosphate + UDP <=> UTP (3-) + D-tagatofuranose 6-phosphate(2-)  (intracellular)
   Genes: Rru_A1047 or Rru_A3407
   KEGG R03238

7. ATP:D-tagatose-6-phosphate 1-phosphotransferase, EC 2.7.1.11, 2.7.1.144, 2.7.1.145, 2.7.1.56
   H(+) + D-tagatose 1,6-bisphosphate + ADP <=> ATP + D-tagatofuranose 6-phosphate(2-)  (intracellular)
   Genes: Rru_A1047 or Rru_A3407
   KEGG R03236

8. CTP:D-Tagatose 6-phosphate 1-phosphotransferase, EC 2.7.1.11
   2 H(+) + D-tagatose 1,6-bisphosphate + CDP <=> CTP(3-) + D-tagatofuranose 6-phosphate(2-)  (intracellular)
   Genes: Rru_A1047 or Rru_A3407
   KEGG R03237

9. ITP:D-Tagatose 6-phosphate 1-phosphotransferase, EC 2.7.1.11
   2 H(+) + D-tagatose 1,6-bisphosphate + IDP <=> ITP(3-) + D-tagatofuranose 6-phosphate(2-)  (intracellular)
   Genes: Rru_A1047 or Rru_A3407
   KEGG R03239

10. ATP:alpha-D-glucose 6-phosphotransferase, EC 2.7.1.1, 2.7.1.2
   H(+) + alpha-D-glucose 6-phosphate(2-) + ADP <=> ATP + alpha-D-glucose  (intracellular)
   Genes: Rru_A2486
   KEGG R01786

11. alpha-D-Glucose 6-phosphate phosphohydrolase, EC 3.1.3.9
   H2O + alpha-D-glucose 6-phosphate(2-) <=> phosphate + alpha-D-glucose  (intracellular)
   Genes: Rru_A2486
   KEGG R01788

12. sucrose glucohydrolase, EC 3.2.1.10, 3.2.1.20, 3.2.1.26, 3.2.1.48
   sucrose + H2O <=> beta-D-fructofuranose + D-glucopyranose  (intracellular)
   Genes: Rru_A2294
   KEGG R00801, R06087

Genes: Rru_A2115, MetaCyc_GCN1_2150_MONOMER, Rru_A2486, Rru_A2117, MetaCyc_GCN1_2152_MONOMER, Rru_A1047, Rru_A3407, Rru_A2294, Rru_A1486, Rru_A3108, Rru_B0006, MetaCyc_GCN1_1509_MONOMER